Murein Biosynthesis in an organism or community that the file does not name
Subsystem of SRR9275334.asm1 (Gibbons-Lab/2021_microbiome_course_data), a genome-scale metabolic model of an organism or community that the file does not name. It holds 9 reactions and 4 genes.
The model file names no subsystems; reactions are grouped by the subsystem or pathway that their identifiers have in BiGG, VMH, KEGG or MetaCyc, so a group may be only a fragment of its pathway.

- H2O + Two linked disacharide tetrapeptide murein units (uncrosslinked, middle of chain) -> D-Alanine + Two linked disacharide tetrapeptide and tripeptide murein units (uncrosslinked, middle of chain) in the periplasm. Murein L,D-carboxypeptidase (murein4p4p) (periplasm) (EC 3.4.17.13), no gene assigned.
- 2 Undecaprenyl-diphospho-N-acetylmuramoyl-(N-acetylglucosamine)-L-ala-D-glu-meso-2,6-diaminopimeloyl-D-ala-D-ala [cytosol] -> 2 H+ [cytosol] + Two linked disacharide pentapeptide murein units (uncrosslinked, middle of chain) [periplasm] + 2 Undecaprenyl diphosphate [cytosol]. Murein polymerizing transglycosylase, encoded by k141_18_35 or k141_28_121 or k141_28_126 or (k141_18_35 and k141_28_121).
- Two linked disacharide pentapeptide murein units (uncrosslinked, middle of chain) -> D-Alanine + Two disacharide linked murein units, pentapeptide crosslinked tetrapeptide (A2pm->D-ala) (middle of chain) in the periplasm. Murein crosslinking transpeptidase 1A:(A2pm->D-ala) (periplasm), encoded by k141_18_35 or k141_28_126 or k141_44_141 or (k141_28_126 and k141_44_141).
- H2O + Two disacharide linked murein units, pentapeptide crosslinked tetrapeptide (A2pm->D-ala) (middle of chain) -> D-Alanine + Two disacharide linked murein units, tetrapeptide corsslinked tetrapeptide (A2pm->D-ala) (middle of chain) in the periplasm. Murein D,D-carboxypeptidase (murein5px4p) (periplasm) (EC 3.4.16.4), no gene assigned.
- Two linked disacharide pentapeptide murein units (uncrosslinked, middle of chain) -> D-Alanyl-D-alanine + Two disacharide linked murein units, pentapeptide corsslinked tripeptide (A2pm->A2pm) (middle of chain) in the periplasm. Murein crosslinking transpeptidase 1B:(A2pm->A2pm) (periplasm), encoded by k141_18_35.
- H2O + Two disacharide linked murein units, pentapeptide corsslinked tripeptide (A2pm->A2pm) (middle of chain) -> D-Alanyl-D-alanine + Two disacharide linked murein units, tripeptide crosslinked tripeptide (A2pm->A2pm) (middle of chain) in the periplasm. Murein L,D-carboxypeptidase (murein5px3p) (periplasm) (EC 3.4.17.13), no gene assigned.
- Two linked disacharide pentapeptide murein units (uncrosslinked, middle of chain) [periplasm] + Undecaprenyl-diphospho-N-acetylmuramoyl-(N-acetylglucosamine)-L-ala-D-glu-meso-2,6-diaminopimeloyl-D-ala-D-ala [cytosol] -> H+ [cytosol] + Three linked disacharide pentapeptide murein units (uncrosslinked, middle of chain) [periplasm] + Undecaprenyl diphosphate [cytosol]. Murein polymerizing transglycosylase 2 (three linked units), encoded by k141_18_35 or k141_28_121 or (k141_18_35 and k141_28_121).
- Three linked disacharide pentapeptide murein units (uncrosslinked, middle of chain) -> 2 D-Alanine + Three disacharide linked murein units (pentapeptide crosslinked tetrapeptide (A2pm->D-ala) tetrapeptide corsslinked tetrapeptide (A2pm->D-ala)) (middle of chain) in the periplasm. Murein crosslinking transpeptidase 1A:(A2pm->D-ala) (periplasm), encoded by k141_18_35 or k141_28_126 or k141_44_141 or (k141_28_126 and k141_44_141).
- H2O + Three disacharide linked murein units (pentapeptide crosslinked tetrapeptide (A2pm->D-ala) tetrapeptide corsslinked tetrapeptide (A2pm->D-ala)) (middle of chain) -> D-Alanine + Three disacharide linked murein units (tetrapeptide crosslinked tetrapeptide (A2pm->D-ala) & tetrapeptide corsslinked tetrapeptide (A2pm->D-ala)) (middle of chain) in the periplasm. Murein D,D-carboxypeptidase (murein5px4px4p) (periplasm) (EC 3.4.16.4), no gene assigned.